Path2Models BMID000000141602: Benzoate degradation
Organism: Chloroflexus aggregans (strain MD-66 / DSM 9485)
13 reactions and 27 genes.
The model assigns no subsystems; reactions are grouped by the KEGG pathway of their KEGG reaction, so a group may be only a fragment of its pathway. Arrows are two-way because the pipeline did not curate directions.

- CoA + acetoacetyl-CoA(4-) <-> 2 acetyl-CoA(4-) in the intracellular. Acetyl-CoA:acetyl-CoA C-acetyltransferase (EC 2.3.1.16, 2.3.1.9), encoded by Cagg_1143 or Cagg_1950 or Cagg_2466.
- CoA + 3-oxoadipyl-CoA(5-) <-> acetyl-CoA(4-) + succinyl-CoA(5-) in the intracellular. Succinyl-CoA:acetyl-CoA C-acyltransferase (EC 2.3.1.-, 2.3.1.16, 2.3.1.174), encoded by Cagg_0348.
- H(+) + NADH(2-) + acetyl-CoA(4-) <-> CoA + acetaldehyde + NAD(+) in the intracellular. acetaldehyde:NAD+ oxidoreductase (CoA-acetylating) (EC 1.2.1.10), encoded by Cagg_2033 or MetaCyc_GHS8_1028_MONOMER or MetaCyc_GHS8_1724_MONOMER or MetaCyc_GHS8_2061_MONOMER or MetaCyc_GHS8_2066_MONOMER or MetaCyc_GHS8_3458_MONOMER.
- pyruvate + acetaldehyde <-> 4-hydroxy-2-oxopentanoate in the intracellular. 4-hydroxy-2-oxopentanoate pyruvate-lyase (acetaldehyde-forming) (EC 4.1.3.39), encoded by Cagg_2034 or MetaCyc_GHS8_2062_MONOMER.
- H(+) + NADH(2-) + benzene + dioxygen <-> cis-1,2-dihydrobenzene-1,2-diol + NAD(+) in the intracellular. benzene,NADH:oxygene 1,2-oxidoreductase (EC 1.14.12.3), encoded by Cagg_0955 or Cagg_2821.
- 2-Hydroxymuconate semialdehyde + H2O + NAD(+) <-> H(+) + NADH(2-) + (3E)-2-oxohex-3-enedioate in the intracellular. 2-Hydroxymuconate semialdehyde:NAD+ 6-oxidoreductase (EC 1.2.1.-, 1.2.1.32, 1.2.1.85), encoded by Cagg_2038.
- (3E)-2-oxohex-3-enedioate <-> (3E)-2-oxohex-3-enedioate in the intracellular. R03966 (EC 5.3.2.-, 5.3.2.6), encoded by Cagg_2036.
- H2O + 2,3-dihydroxybenzenesulfonate + dioxygen <-> 2 H(+) + (3E)-2-oxohex-3-enedioate + HSO(3)(-) in the intracellular. 2,3-dihydroxybenzenesulfonate 2,3-dioxygenase (EC 1.13.11.2), encoded by Cagg_2031 or MetaCyc_GHS8_2059_MONOMER.
- H(+) + (3E)-2-oxohex-3-enedioate <-> CO(2) + 2-Hydroxy-2,4-pentadienoate in the intracellular. 4-Oxalocrotonate carboxy-lyase (EC 4.1.1.77), encoded by MetaCyc_GHS8_2067_MONOMER.
- H(+) + trans-glutaconyl-CoA <-> CO(2) + crotonoyl-CoA(4-) in the intracellular. Glutaconyl-1-CoA carboxy-lyase (EC 1.3.8.6, 4.1.1.70), encoded by MetaCyc_GHS8_384_MONOMER or MetaCyc_GHS8_1006_MONOMER.
- H2O + crotonoyl-CoA(4-) <-> (S)-3-hydroxybutanoyl-CoA(4-) in the intracellular. (S)-3-Hydroxybutanoyl-CoA hydro-lyase (EC 4.2.1.-, 4.2.1.116, 4.2.1.17, 4.2.1.55), encoded by Cagg_1174 or MetaCyc_GHS8_373_MONOMER or MetaCyc_GHS8_1187_MONOMER or MetaCyc_GHS8_1822_MONOMER or MetaCyc_GHS8_2057_MONOMER.
- H(+) + acetoacetyl-CoA(4-) + NADPH <-> (S)-3-hydroxybutanoyl-CoA(4-) + NADP(+) in the intracellular. (S)-3-Hydroxybutanoyl-CoA:NADP+ oxidoreductase (EC 1.1.1.157, 1.1.1.35), encoded by Cagg_0347.
- H(+) + 2-Hydroxymuconate semialdehyde <-> H(+) + catechol + dioxygen in the intracellular. Catechol:oxygen 2,3-oxidoreductase (decyclizing) (EC 1.13.11.2), encoded by Cagg_2031 or MetaCyc_GHS8_2059_MONOMER.